Phosphatidylinositol phosphate metabolism in Homo sapiens
Subsystem of blankName (saracardoso/Metabolic_Models), a genome-scale metabolic model of Homo sapiens. It holds 8 reactions and 9 genes.

- H2O + phosphatidylinositol-4,5-bisphosphate → 1-phosphatidyl-1D-myo-inositol-5-phosphate + Pi in the nucleus. Phosphatidylinositol-3,4-Bisphosphate 4-Phosphatase (EC 3.1.3.66), no gene assigned. PMID 11756679, 7556092, 7567999, 9295334, 9356448. Closed in the default model.
- 1-phosphatidyl-1D-myo-inositol-5-phosphate + H2O → PI pool + Pi in the nucleus. Phosphatidylinositol-3,4,5-Trisphosphate 3-Phosphatase (EC 3.1.3.67), no gene assigned. PMID 7556092, 9367831. Closed in the default model.
- H2O + PI pool → H+ + inositol + phosphatidate-LD-PI pool in the cytosol. Phospholipase D (EC 3.1.4.4), encoded by PLD2. PMID 3135804. Closed in the default model.
- H2O + PI pool → H+ + inositol + phosphatidate-LD-PI pool in the endoplasmic reticulum. Phospholipase D (EC 3.1.4.4), encoded by PLD1. PMID 3135804. Closed in the default model.
- H2O + phosphatidylinositol-4,5-bisphosphate → Pi + 1-phosphatidyl-1D-myo-inositol-5-phosphate in the mitochondria. Phosphatidylinositol-3,4-Bisphosphate 4-Phosphatase (EC 3.1.3.66), encoded by OXSM. PMID 11756679, 7556092, 7567999, 9295334, 9356448. Closed in the default model.
- ATP + 1-phosphatidyl-1D-myo-inositol-5-phosphate → ADP + H+ + phosphatidylinositol-4,5-bisphosphate in the mitochondria. 1-Phosphatidylinositol 4-Kinase (EC 2.7.1.67), encoded by PI4KB or PI4KA. PMID 10358929, 11493657, 7961848, 9211928. Closed in the default model.
- ATP + phosphatidylinositol-3,5-bisphosphate → ADP + H+ + phosphatidylinositol-3,4,5-trisphosphate in the endoplasmic reticulum. 1-Phosphatidylinositol-4-Phosphate 5-Kinase (EC 2.7.1.68), encoded by PIP4K2A or PIP4K2C or PIP4K2B. PMID 10231032, 10358929, 11493657, 9211928. Closed in the default model.
- H2O + phosphatidylinositol-3,4,5-trisphosphate → phosphatidylinositol-3,5-bisphosphate + Pi in the endoplasmic reticulum. Phosphatidylinositol-3,4,5-Trisphosphate 3-Phosphatase (EC 3.1.3.67), encoded by TPTE2. PMID 7556092. Closed in the default model.

Genes: OXSM, PIP4K2A, PIP4K2C, PIP4K2B, PI4KB, PI4KA, TPTE2, PLD2, PLD1